One subsystem of Latilactobacillus_curvatus_ELA214117__testmultiplegenomes.RAST.fbamodel (TheMEMOLab/SalmonMicrobialGenomeAtlas_SMGA), a genome-scale metabolic model of Latilactobacillus curvatus: 51 reactions and 47 genes.
The model file names no subsystems; reactions are grouped by the subsystem or pathway that their identifiers have in BiGG, VMH, KEGG or MetaCyc, so a group may be only a fragment of its pathway.

1. ATP:AMP phosphotransferase, EC 2.7.4.3
   ATP + AMP + H+ <=> 2 ADP  (cytosol_0)
   Genes: Latilactobacillus_curvatus_ELA214117__testmultiplegenomes.RAST.CDS.966

2. XTP pyrophosphohydrolase, EC 3.6.1.-, 3.6.1.19, 3.6.1.66
   H2O + XTP => PPi + 2 H+ + XMP  (cytosol_0)
   Genes: Latilactobacillus_curvatus_ELA214117__testmultiplegenomes.RAST.CDS.1224

3. Xanthosine-5'-phosphate:L-glutamine amido-ligase (AMP-forming), EC 6.3.5.2
   H2O + ATP + L-Glutamine + XMP => PPi + AMP + L-Glutamate + 3 H+ + GMP  (cytosol_0)
   Genes: Latilactobacillus_curvatus_ELA214117__testmultiplegenomes.RAST.CDS.1580 or Latilactobacillus_curvatus_ELA214117__testmultiplegenomes.RAST.CDS.1580

4. inosine 5 phosphate NADP plus oxidoreductase aminating, EC 1.6.6.8, 1.7.1.7
   NADPH + 2 H+ + GMP => NADP + NH3 + IMP  (cytosol_0)
   Genes: Latilactobacillus_curvatus_ELA214117__testmultiplegenomes.RAST.CDS.924

5. IMP:L-aspartate ligase (GDP-forming), EC 6.3.4.4
   GTP + L-Aspartate + IMP => Phosphate + GDP + 2 H+ + Adenylosuccinate  (cytosol_0)
   Genes: Latilactobacillus_curvatus_ELA214117__testmultiplegenomes.RAST.CDS.1451

6. N6 1 2 dicarboxyethylAMP AMP lyase fumarate forming, EC 4.3.2.2
   Adenylosuccinate <=> AMP + Fumarate  (cytosol_0)
   Genes: (Latilactobacillus_curvatus_ELA214117__testmultiplegenomes.RAST.CDS.1190 or Latilactobacillus_curvatus_ELA214117__testmultiplegenomes.RAST.CDS.178) or (Latilactobacillus_curvatus_ELA214117__testmultiplegenomes.RAST.CDS.1190 or Latilactobacillus_curvatus_ELA214117__testmultiplegenomes.RAST.CDS.178)

7. 1 5 Phosphoribosyl 5 amino 4 N succinocarboxamide imidazole AMP lyase, EC 4.3.2.2
   SAICAR <=> H+ + Fumarate + AICAR  (cytosol_0)
   Genes: Latilactobacillus_curvatus_ELA214117__testmultiplegenomes.RAST.CDS.1190 or Latilactobacillus_curvatus_ELA214117__testmultiplegenomes.RAST.CDS.178

8. 1 5 Phosphoribosyl 5 amino 4 imidazolecarboxamide pyrophosphate phosphoribosyltransferase, EC 2.4.2.7
   PPi + H+ + AICAR <=> PRPP + 5-Amino-4-imidazolecarboxyamide  (cytosol_0)
   Genes: Latilactobacillus_curvatus_ELA214117__testmultiplegenomes.RAST.CDS.1486

9. IMP diphosphate phospho D ribosyltransferase, EC 2.4.2.8
   PRPP + HYXN => PPi + H+ + IMP  (cytosol_0)
   Genes: Latilactobacillus_curvatus_ELA214117__testmultiplegenomes.RAST.CDS.1813

10. IMP 1,2-hydrolase (decyclizing), EC 2.1.2.3, 3.5.4.10
   H2O + IMP <=> FAICAR  (cytosol_0)
   Genes: Latilactobacillus_curvatus_ELA214117__testmultiplegenomes.RAST.CDS.170

11. 10 Formyltetrahydrofolate 5 phosphoribosyl 5 amino 4 imidazolecarboxamide formyltransferase, EC 2.1.2.3
   10-Formyltetrahydrofolate + AICAR <=> Tetrahydrofolate + FAICAR  (cytosol_0)
   Genes: Latilactobacillus_curvatus_ELA214117__testmultiplegenomes.RAST.CDS.170

12. 10 Formyltetrahydrofolate 5 phosphoribosylglycinamide formyltransferase, EC 2.1.2.2
   10-Formyltetrahydrofolate + GAR <=> H+ + Tetrahydrofolate + N-Formyl-GAR  (cytosol_0)
   Genes: Latilactobacillus_curvatus_ELA214117__testmultiplegenomes.RAST.CDS.171

13. 5 Phosphoribosylformylglycinamide L glutamine amido ligase ADP forming, EC 6.3.5.3
   H2O + ATP + L-Glutamine + N-Formyl-GAR => ADP + Phosphate + L-Glutamate + H+ + 5'-Phosphoribosylformylglycinamidine  (cytosol_0)
   Genes: Latilactobacillus_curvatus_ELA214117__testmultiplegenomes.RAST.CDS.176 and Latilactobacillus_curvatus_ELA214117__testmultiplegenomes.RAST.CDS.174 and Latilactobacillus_curvatus_ELA214117__testmultiplegenomes.RAST.CDS.175

14. 2 Formamido N1 5 phosphoribosylacetamidine cyclo ligase ADP forming, EC 6.3.3.1
   ATP + 5'-Phosphoribosylformylglycinamidine => ADP + Phosphate + H+ + AIR  (cytosol_0)
   Genes: Latilactobacillus_curvatus_ELA214117__testmultiplegenomes.RAST.CDS.172

15. 5 amino 1 5 phospho D ribosylimidazole carbon dioxide ligase ADP forming, EC 6.3.4.18
   ATP + H2CO3 + AIR => ADP + Phosphate + H+ + 5-phosphoribosyl-5-carboxyaminoimidazole  (cytosol_0)
   Genes: Latilactobacillus_curvatus_ELA214117__testmultiplegenomes.RAST.CDS.1191 or Latilactobacillus_curvatus_ELA214117__testmultiplegenomes.RAST.CDS.179

16. 5-carboxyamino-1-(5-phospho-D-ribosyl)imidazole carboxymutase, EC 5.4.99.18
   5-phosphoribosyl-5-carboxyaminoimidazole <=> 5'-Phosphoribosyl-4-carboxy-5-aminoimidazole  (cytosol_0)
   Genes: Latilactobacillus_curvatus_ELA214117__testmultiplegenomes.RAST.CDS.180

17. 1 5 Phosphoribosyl 5 amino 4 carboxyimidazole L aspartate ligase ADP forming, EC 6.3.2.6
   ATP + L-Aspartate + 5'-Phosphoribosyl-4-carboxy-5-aminoimidazole => ADP + Phosphate + H+ + SAICAR  (cytosol_0)
   Genes: Latilactobacillus_curvatus_ELA214117__testmultiplegenomes.RAST.CDS.177

18. IMP:NAD+ oxidoreductase, EC 1.1.1.205
   H2O + NAD + IMP <=> NADH + H+ + XMP  (cytosol_0)
   Genes: Latilactobacillus_curvatus_ELA214117__testmultiplegenomes.RAST.CDS.1222 or Latilactobacillus_curvatus_ELA214117__testmultiplegenomes.RAST.CDS.621

19. AMP diphosphate phospho D ribosyltransferase, EC 2.4.2.7, 2.4.2.8
   PRPP + Adenine => PPi + AMP + H+  (cytosol_0)
   Genes: Latilactobacillus_curvatus_ELA214117__testmultiplegenomes.RAST.CDS.1486

20. 5 phosphoribosylamine diphosphate phospho alpha D ribosyltransferase glutamate amidating, EC 2.4.2.14
   H2O + L-Glutamine + PRPP => PPi + L-Glutamate + H+ + 5-Phosphoribosylamine  (cytosol_0)
   Genes: Latilactobacillus_curvatus_ELA214117__testmultiplegenomes.RAST.CDS.173

21. 5-Phospho-D-ribosylamine:glycine ligase (ADP-forming), EC 6.3.4.13
   ATP + Glycine + 5-Phosphoribosylamine => ADP + Phosphate + H+ + GAR  (cytosol_0)
   Genes: Latilactobacillus_curvatus_ELA214117__testmultiplegenomes.RAST.CDS.169

22. GMP diphosphate 5 phospho alpha D ribosyltransferase, EC 2.4.2.22, 2.4.2.7, 2.4.2.8
   PRPP + Guanine => PPi + H+ + GMP  (cytosol_0)
   Genes: Latilactobacillus_curvatus_ELA214117__testmultiplegenomes.RAST.CDS.1813

23. ATP GMP phosphotransferase, EC 2.7.4.8
   ATP + H+ + GMP <=> ADP + GDP  (cytosol_0)
   Genes: Latilactobacillus_curvatus_ELA214117__testmultiplegenomes.RAST.CDS.150 or Latilactobacillus_curvatus_ELA214117__testmultiplegenomes.RAST.CDS.1832

24. XMP:pyrophosphate phosphoribosyltransferase, EC 2.4.2.22, 2.4.2.8
   PRPP + XAN => PPi + H+ + XMP  (cytosol_0)
   Genes: Latilactobacillus_curvatus_ELA214117__testmultiplegenomes.RAST.CDS.1192

25. guanosine 3 5 bisdiphosphate 3 diphosphohydrolase, EC 3.1.7.2
   H2O + Guanosine 3',5'-bis(diphosphate) => PPi + GDP  (cytosol_0)
   Genes: Latilactobacillus_curvatus_ELA214117__testmultiplegenomes.RAST.CDS.48

26. Inosine 5'-triphosphate pyrophosphohydrolase, EC 3.6.1.-, 3.6.1.19, 3.6.1.8
   H2O + ITP => PPi + 2 H+ + IMP  (cytosol_0)
   Genes: Latilactobacillus_curvatus_ELA214117__testmultiplegenomes.RAST.CDS.1224

27. 2 Deoxyguanosine 5 triphosphate oxydized thioredoxin 2 oxidoreductase, EC 1.17.4.2
   GTP + trdrd => H2O + dGTP + trdox  (cytosol_0)
   Genes: Latilactobacillus_curvatus_ELA214117__testmultiplegenomes.RAST.CDS.1154

28. dGTP pyruvate 2 O phosphotransferase, EC 2.7.1.40
   Pyruvate + dGTP <=> Phosphoenolpyruvate + H+ + dGDP  (cytosol_0)
   Genes: Latilactobacillus_curvatus_ELA214117__testmultiplegenomes.RAST.CDS.675

29. dATP pyruvate 2 O phosphotransferase, EC 2.7.1.40
   Pyruvate + dATP <=> Phosphoenolpyruvate + H+ + dADP  (cytosol_0)
   Genes: Latilactobacillus_curvatus_ELA214117__testmultiplegenomes.RAST.CDS.675

30. ATP dAMP phosphotransferase, EC 2.7.4.11, 2.7.4.3
   ATP + H+ + dAMP <=> ADP + dADP  (cytosol_0)
   Genes: Latilactobacillus_curvatus_ELA214117__testmultiplegenomes.RAST.CDS.966

31. ATP:(d)GMP phosphotransferase, EC 2.7.4.12, 2.7.4.8
   ATP + H+ + dGMP <=> ADP + dGDP  (cytosol_0)
   Genes: Latilactobacillus_curvatus_ELA214117__testmultiplegenomes.RAST.CDS.150 or Latilactobacillus_curvatus_ELA214117__testmultiplegenomes.RAST.CDS.1832

32. rxn04457
   5-Hydroxy-2-oxo-4-ureido-2,5-dihydro-1H-imidazole-5-carboxylate => CO2 + (R)-Allantoin  (cytosol_0)
   Genes: unknown gene

33. Adenosine ribohydrolase, EC 3.2.2.1, 3.2.2.7, 3.2.2.8
   H2O + Adenosine <=> D-Ribose + Adenine  (cytosol_0)
   Genes: Latilactobacillus_curvatus_ELA214117__testmultiplegenomes.RAST.CDS.639

34. Xanthosine ribohydrolase, EC 3.2.2.1, 3.2.2.8
   H2O + Xanthosine <=> D-Ribose + XAN  (cytosol_0)
   Genes: Latilactobacillus_curvatus_ELA214117__testmultiplegenomes.RAST.CDS.627 or Latilactobacillus_curvatus_ELA214117__testmultiplegenomes.RAST.CDS.864

35. Inosine ribohydrolase, EC 3.2.2.1, 3.2.2.2, 3.2.2.8
   H2O + Inosine <=> D-Ribose + HYXN  (cytosol_0)
   Genes: Latilactobacillus_curvatus_ELA214117__testmultiplegenomes.RAST.CDS.639 or (Latilactobacillus_curvatus_ELA214117__testmultiplegenomes.RAST.CDS.864 or Latilactobacillus_curvatus_ELA214117__testmultiplegenomes.RAST.CDS.627)

36. Guanosine ribohydrolase, EC 3.2.2.1, 3.2.2.8
   H2O + Guanosine <=> D-Ribose + Guanine  (cytosol_0)
   Genes: Latilactobacillus_curvatus_ELA214117__testmultiplegenomes.RAST.CDS.627 or Latilactobacillus_curvatus_ELA214117__testmultiplegenomes.RAST.CDS.864

37. Guanine aminohydrolase, EC 3.5.4.3
   H2O + H+ + Guanine => NH3 + XAN  (cytosol_0)
   Genes: Latilactobacillus_curvatus_ELA214117__testmultiplegenomes.RAST.CDS.594

38. Adenine aminohydrolase, EC 3.5.4.2
   H2O + H+ + Adenine => NH3 + HYXN  (cytosol_0)
   Genes: Latilactobacillus_curvatus_ELA214117__testmultiplegenomes.RAST.CDS.798

39. ADPribose ribophosphohydrolase, EC 3.6.1.-, 3.6.1.13, 3.6.1.21
   H2O + ADPribose => AMP + 2 H+ + ribose-5-phosphate  (cytosol_0)
   Genes: Latilactobacillus_curvatus_ELA214117__testmultiplegenomes.RAST.CDS.1063

40. ATP:deoxyadenosine 5'-phosphotransferase, EC 2.7.1.76
   ATP + Deoxyadenosine => ADP + H+ + dAMP  (cytosol_0)
   Genes: Latilactobacillus_curvatus_ELA214117__testmultiplegenomes.RAST.CDS.1593 and Latilactobacillus_curvatus_ELA214117__testmultiplegenomes.RAST.CDS.1593

41. 2 Deoxyadenosine 5 diphosphate oxidized thioredoxin 2 oxidoreductase, EC 1.17.4.1
   ADP + trdrd => H2O + dADP + trdox  (cytosol_0)
   Genes: Latilactobacillus_curvatus_ELA214117__testmultiplegenomes.RAST.CDS.1771 and Latilactobacillus_curvatus_ELA214117__testmultiplegenomes.RAST.CDS.1770 and Latilactobacillus_curvatus_ELA214117__testmultiplegenomes.RAST.CDS.1099

42. GTP pyruvate 2 O phosphotransferase, EC 2.7.1.40
   Pyruvate + GTP => GDP + Phosphoenolpyruvate + H+  (cytosol_0)
   Genes: Latilactobacillus_curvatus_ELA214117__testmultiplegenomes.RAST.CDS.675

43. ATP GTP 3 diphosphotransferase, EC 2.7.6.5
   ATP + GTP => AMP + 2 H+ + Guanosine 5'-triphosphate,3'-diphosphate  (cytosol_0)
   Genes: Latilactobacillus_curvatus_ELA214117__testmultiplegenomes.RAST.CDS.48 or Latilactobacillus_curvatus_ELA214117__testmultiplegenomes.RAST.CDS.1137

44. ATP diphosphate lyase cyclizing 3 5 cyclic AMP forming, EC 4.6.1.1
   ATP => PPi + H+ + cAMP  (cytosol_0)
   Genes: Latilactobacillus_curvatus_ELA214117__testmultiplegenomes.RAST.CDS.1138

45. GTP phosphohydrolase (vesicle-releasing), EC 3.6.1.15, 3.6.1.5, 3.6.5.1
   H2O + GTP => Phosphate + GDP + H+  (cytosol_0)
   Genes: Latilactobacillus_curvatus_ELA214117__testmultiplegenomes.RAST.CDS.943 or Latilactobacillus_curvatus_ELA214117__testmultiplegenomes.RAST.CDS.142

46. 2 Deoxyguanosine 5 diphosphate oxidized thioredoxin 2 oxidoreductase, EC 1.17.4.1
   GDP + trdrd => H2O + dGDP + trdox  (cytosol_0)
   Genes: (Latilactobacillus_curvatus_ELA214117__testmultiplegenomes.RAST.CDS.1099 and Latilactobacillus_curvatus_ELA214117__testmultiplegenomes.RAST.CDS.1770 and Latilactobacillus_curvatus_ELA214117__testmultiplegenomes.RAST.CDS.1771) or (Latilactobacillus_curvatus_ELA214117__testmultiplegenomes.RAST.CDS.760 or Latilactobacillus_curvatus_ELA214117__testmultiplegenomes.RAST.CDS.1405 or Latilactobacillus_curvatus_ELA214117__testmultiplegenomes.RAST.CDS.1231)

47. 2'-Deoxyinosine-5'-triphosphate pyrophosphohydrolase, EC 3.6.1.-, 3.6.1.19
   H2O + dITP => PPi + 2 H+ + dIMP  (cytosol_0)
   Genes: Latilactobacillus_curvatus_ELA214117__testmultiplegenomes.RAST.CDS.1224

48. 2 Deoxyadenosine 5 triphosphate oxydized thioredoxin 2 oxidoreductase, EC 1.17.4.2
   ATP + trdrd => H2O + dATP + trdox  (cytosol_0)
   Genes: Latilactobacillus_curvatus_ELA214117__testmultiplegenomes.RAST.CDS.1154

49. ATP GDP phosphotransferase, EC 2.7.4.6
   ATP + GDP => GTP + ADP  (cytosol_0)
   Genes: unknown gene

50. 2'-Deoxyguanosine 5'-monophosphate phosphohydrolase, EC 3.1.3.5
   H2O + dGMP => Phosphate + Deoxyguanosine  (cytosol_0)
   Genes: Latilactobacillus_curvatus_ELA214117__testmultiplegenomes.RAST.CDS.880

51. ATP:deoxyguanosine 5'-phosphotransferase, EC 2.7.1.113
   ATP + Deoxyguanosine => ADP + H+ + dGMP  (cytosol_0)
   Genes: Latilactobacillus_curvatus_ELA214117__testmultiplegenomes.RAST.CDS.1593 and Latilactobacillus_curvatus_ELA214117__testmultiplegenomes.RAST.CDS.1593

Genes: Latilactobacillus_curvatus_ELA214117__testmultiplegenomes.RAST.CDS.966, Latilactobacillus_curvatus_ELA214117__testmultiplegenomes.RAST.CDS.1813, Latilactobacillus_curvatus_ELA214117__testmultiplegenomes.RAST.CDS.1190, Latilactobacillus_curvatus_ELA214117__testmultiplegenomes.RAST.CDS.178, Latilactobacillus_curvatus_ELA214117__testmultiplegenomes.RAST.CDS.1486, Latilactobacillus_curvatus_ELA214117__testmultiplegenomes.RAST.CDS.1224, Latilactobacillus_curvatus_ELA214117__testmultiplegenomes.RAST.CDS.48, Latilactobacillus_curvatus_ELA214117__testmultiplegenomes.RAST.CDS.924, Latilactobacillus_curvatus_ELA214117__testmultiplegenomes.RAST.CDS.798, Latilactobacillus_curvatus_ELA214117__testmultiplegenomes.RAST.CDS.675, Latilactobacillus_curvatus_ELA214117__testmultiplegenomes.RAST.CDS.880, Latilactobacillus_curvatus_ELA214117__testmultiplegenomes.RAST.CDS.1580, Latilactobacillus_curvatus_ELA214117__testmultiplegenomes.RAST.CDS.1154, Latilactobacillus_curvatus_ELA214117__testmultiplegenomes.RAST.CDS.1593, Latilactobacillus_curvatus_ELA214117__testmultiplegenomes.RAST.CDS.639, Latilactobacillus_curvatus_ELA214117__testmultiplegenomes.RAST.CDS.627, Latilactobacillus_curvatus_ELA214117__testmultiplegenomes.RAST.CDS.864, Latilactobacillus_curvatus_ELA214117__testmultiplegenomes.RAST.CDS.173, Latilactobacillus_curvatus_ELA214117__testmultiplegenomes.RAST.CDS.1451, Latilactobacillus_curvatus_ELA214117__testmultiplegenomes.RAST.CDS.150, Latilactobacillus_curvatus_ELA214117__testmultiplegenomes.RAST.CDS.1832, Latilactobacillus_curvatus_ELA214117__testmultiplegenomes.RAST.CDS.177, Latilactobacillus_curvatus_ELA214117__testmultiplegenomes.RAST.CDS.1192, Latilactobacillus_curvatus_ELA214117__testmultiplegenomes.RAST.CDS.170, Latilactobacillus_curvatus_ELA214117__testmultiplegenomes.RAST.CDS.180, Latilactobacillus_curvatus_ELA214117__testmultiplegenomes.RAST.CDS.1063, Latilactobacillus_curvatus_ELA214117__testmultiplegenomes.RAST.CDS.169, Latilactobacillus_curvatus_ELA214117__testmultiplegenomes.RAST.CDS.1771, Latilactobacillus_curvatus_ELA214117__testmultiplegenomes.RAST.CDS.1770, Latilactobacillus_curvatus_ELA214117__testmultiplegenomes.RAST.CDS.1099, Latilactobacillus_curvatus_ELA214117__testmultiplegenomes.RAST.CDS.1137, Latilactobacillus_curvatus_ELA214117__testmultiplegenomes.RAST.CDS.1138, Latilactobacillus_curvatus_ELA214117__testmultiplegenomes.RAST.CDS.172, Latilactobacillus_curvatus_ELA214117__testmultiplegenomes.RAST.CDS.1222, Latilactobacillus_curvatus_ELA214117__testmultiplegenomes.RAST.CDS.621, Latilactobacillus_curvatus_ELA214117__testmultiplegenomes.RAST.CDS.943, Latilactobacillus_curvatus_ELA214117__testmultiplegenomes.RAST.CDS.142, Latilactobacillus_curvatus_ELA214117__testmultiplegenomes.RAST.CDS.176, Latilactobacillus_curvatus_ELA214117__testmultiplegenomes.RAST.CDS.174, Latilactobacillus_curvatus_ELA214117__testmultiplegenomes.RAST.CDS.175, Latilactobacillus_curvatus_ELA214117__testmultiplegenomes.RAST.CDS.760, Latilactobacillus_curvatus_ELA214117__testmultiplegenomes.RAST.CDS.1405, Latilactobacillus_curvatus_ELA214117__testmultiplegenomes.RAST.CDS.1231, Latilactobacillus_curvatus_ELA214117__testmultiplegenomes.RAST.CDS.594, Latilactobacillus_curvatus_ELA214117__testmultiplegenomes.RAST.CDS.1191, Latilactobacillus_curvatus_ELA214117__testmultiplegenomes.RAST.CDS.179, Latilactobacillus_curvatus_ELA214117__testmultiplegenomes.RAST.CDS.171

Subsystem: Purine metabolism